One subsystem of PlantCoreMetabolism v2.0.0 (sshameer/DielLeafModeling), a genome-scale metabolic model of an organism or community that the file does not name: 4 reactions.

1. 3PGAREARR-RXN:Phosphoglycerate mutase, EC 5.4.2.1
   3-Phosphoglycerate <=> 2-PG  (plastid)

2. 2PGADEHYDRAT-RXN:Phosphopyruvate hydratase, EC 4.2.1.11
   2-PG <=> H2O + PHOSPHO-ENOL-PYRUVATE  (plastid)

3. 3PGAREARR-RXN:Phosphoglycerate mutase, EC 5.4.2.1
   3-Phosphoglycerate <=> 2-PG  (cytoplasm)

4. 2PGADEHYDRAT-RXN:Phosphopyruvate hydratase, EC 4.2.1.11
   2-PG <=> H2O + PHOSPHO-ENOL-PYRUVATE  (cytoplasm)

Subsystem: Rubiscoshunt, glycolysisI, gluconeogenesis, glycolysisIV(plantcytosol)